Propanoate metabolism in Salmonella enterica subsp enterica serovar Agona str 10 A 05
Subsystem of AGORA2 Salmonella enterica subsp enterica serovar Agona str 10 A 05, a genome-scale metabolic model of Salmonella enterica subsp enterica serovar Agona str 10 A 05, version 2.01. It holds 16 reactions and 35 genes.

1. S Propane 1 2 diol dehydratase, EC 4.2.1.28
   (S)-propane-1,2-diol -> Water + Propanal  (cytosol)
   Genes: (SA10_RS22115 or WP_001256899.1) or (WP_001090597.1 or SA10_RS22105) or (WP_000405048.1 or SA10_RS22110)

2. 2-Hydroxybutyrate:NAD+ Oxidoreductase, EC 1.1.1.27
   2-Hydroxybutyrate + Nicotinamide adenine dinucleotide <-> 2-Oxobutanoate + proton + Nicotinamide adenine dinucleotide - reduced  (cytosol)
   Genes: SA10_RS13860

3. 2-Oxobutanoate formate lyase, EC 2.3.1.54
   2-Oxobutanoate + Coenzyme A -> Formate + Propanoyl-CoA  (cytosol)
   Genes: (SA10_RS19695 or SA10_RS13160 or SA10_RS15025) or SA10_RS15025

4. 2-Methylcitrate Synthase, EC 2.3.3.5
   Water + Oxaloacetate + Propanoyl-CoA -> 2-methylcitrate(3-) + Coenzyme A + proton  (cytosol)
   Genes: (SA10_RS10995 or WP_000132749.1) or SA10_RS22865

5. 2-methylcitrate dehydratase, EC 4.2.1.79
   2-methylcitrate(3-) -> (Z)-but-2-ene-1,2,3-tricarboxylate + Water  (cytosol)
   Genes: SA10_RS10990 or WP_000107078.1

6. 2-methylisocitrate dehydratase, EC 4.2.1.99
   (Z)-but-2-ene-1,2,3-tricarboxylate + Water -> (2S,3R)-3-hydroxybutane-1,2,3-tricarboxylate  (cytosol)

7. methylisocitrate lyase, EC 4.1.3.30
   (2S,3R)-3-hydroxybutane-1,2,3-tricarboxylate <-> Pyruvate + Succinate  (cytosol)
   Genes: SA10_RS11000

8. Malonyl CoA pyruvate carboxytransferase
   Malonyl-CoA + Pyruvate <-> Acetyl-CoA + Oxaloacetate  (cytosol)
   Genes: SA10_RS26615

9. S 2 Methyl 3 oxopropanoyl CoA pyruvate carboxyltransferase
   (S)-methylmalonyl-CoA(5-) + Pyruvate <-> Oxaloacetate + Propanoyl-CoA  (cytosol)
   Genes: SA10_RS26615

10. Phosphate acetyltransferase, EC 2.3.1.8
   hydrogenphosphate + Propanoyl-CoA -> Coenzyme A + Propanoyl phosphate  (cytosol)
   Genes: SA10_RS07360 or WP_000086692.1

11. Propionate kinase, EC 2.7.2.1
   ADP + Propanoyl phosphate <-> ATP + Propionate  (cytosol)
   Genes: (SA10_RS15030 or WP_000095689.1 or SA10_RS07355) or (WP_001001854.1 or SA10_RS15030 or WP_000120647.1) or SA10_RS22030 or (WP_000120647.1 or WP_001001854.1 or SA10_RS15030)

12. Acetate Coenzyme A Ligase (ADP-Forming), EC 6.2.1.13
   ATP + Coenzyme A + Propionate -> ADP + hydrogenphosphate + Propanoyl-CoA  (cytosol)
   Genes: (WP_000010212.1 or SA10_RS10985) and (SA10_RS23725 or WP_000083877.1)

13. Acetyl Coenzyme A Synthase (Propionate), EC 6.2.1.17
   ATP + Coenzyme A + Propionate -> AMP + Propanoyl-CoA + Diphosphate  (cytosol)
   Genes: SA10_RS10985 or WP_000010212.1

14. 3-Hydroxypropionate Dehydrogenase, EC 1.1.1.59
   3-hydroxypropionate + Nicotinamide adenine dinucleotide <-> proton + 3-oxopropanoate + Nicotinamide adenine dinucleotide - reduced  (cytosol)
   Genes: SA10_RS15960

15. 3-Oxopropanoate:NADP+ oxidoreductase (decarboxylating, CoA-acetylating)
   Coenzyme A + 3-oxopropanoate + Nicotinamide adenine dinucleotide phosphate <-> proton + Malonyl-CoA + Nicotinamide adenine dinucleotide phosphate - reduced  (cytosol)
   Genes: WP_001289141.1 or WP_000799940.1 or SA10_RS14605

16. Acetoacetyl Coenzyme A:Acetate Coa-Transferase, EC 6.2.1.16
   Acetoacetate + ATP + Coenzyme A -> Acetoacetyl-CoA + AMP + Diphosphate  (cytosol)
   Genes: (SA10_RS17470 or WP_001532413.1) and unknown gene

Genes: SA10_RS22115, WP_001256899.1, WP_001090597.1, SA10_RS22105, WP_000405048.1, SA10_RS22110, SA10_RS13860, SA10_RS15960, SA10_RS17470, WP_001532413.1, WP_000010212.1, SA10_RS10985, SA10_RS23725, WP_000083877.1, SA10_RS26615, SA10_RS10990, WP_000107078.1, SA10_RS11000, SA10_RS10995, WP_000132749.1, SA10_RS22865, WP_001289141.1, WP_000799940.1, SA10_RS14605, SA10_RS19695, SA10_RS13160, SA10_RS15025, SA10_RS15030, WP_000095689.1, SA10_RS07355, WP_001001854.1, WP_000120647.1, SA10_RS22030, SA10_RS07360, WP_000086692.1